Pentose phosphate pathway in Bacillus subtilis subsp. subtilis str. 168
Subsystem of SwH2_transposed_filled_constrained (YahyaFarooqi/AntiGEM), a genome-scale metabolic model of Bacillus subtilis subsp. subtilis str. 168. It holds 5 reactions and 4 genes.
The model file names no subsystems; reactions are grouped by the subsystem or pathway that their identifiers have in BiGG, VMH, KEGG or MetaCyc, so a group may be only a fragment of its pathway.

1. Ribose-5-phosphate isomerase, EC 5.3.1.6
   Alpha-D-Ribose 5-phosphate <=> D-Ribulose 5-phosphate  (cytosol)
   Genes: rpiB [BSU36920]
   MetaNetX MNXR104084

2. Ribulose 5-phosphate 3-epimerase, EC 5.1.3.1
   D-Ribulose 5-phosphate <=> D-Xylulose 5-phosphate  (cytosol)
   Genes: rpe [BSU15790]
   Rhea 13677, 13680; KEGG R01529; MetaNetX MNXR104083

3. Transketolase, EC 2.2.1.1
   Alpha-D-Ribose 5-phosphate + D-Xylulose 5-phosphate <=> Glyceraldehyde 3-phosphate + Sedoheptulose 7-phosphate  (cytosol)
   Genes: tktA [BSU17890]
   MetaNetX MNXR104868

4. Transaldolase, EC 2.2.1.2
   Glyceraldehyde 3-phosphate + Sedoheptulose 7-phosphate <=> D-Erythrose 4-phosphate + D-Fructose 6-phosphate  (cytosol)
   Genes: tal [BSU37110]
   Rhea 17056, 17055; KEGG R01827; MetaNetX MNXR104715

5. Transketolase, EC 2.2.1.1
   D-Erythrose 4-phosphate + D-Xylulose 5-phosphate <=> D-Fructose 6-phosphate + Glyceraldehyde 3-phosphate  (cytosol)
   Genes: tktA [BSU17890]
   Rhea 27627, 27628; KEGG R01830; MetaNetX MNXR104869

Genes: rpe, rpiB, tal, tktA